Arginine and proline metabolism in Saccharomyces cerevisiae
Subsystem of Saccharomyces cerevisiae-M-839.6428285154686 (SandraCastilloPriego/CarveFungi), a genome-scale metabolic model of Saccharomyces cerevisiae. It holds 15 reactions and 11 genes.
The model file names no subsystems; reactions are grouped by the subsystem or pathway that their identifiers have in BiGG, VMH, KEGG or MetaCyc, so a group may be only a fragment of its pathway.

- H2O + dioxygen + spermine(4+) → 3-aminopropanal + hydrogen peroxide + spermidine(3+) + H+ in the cytosol. spermidine:oxygen oxidoreductase (spermidine-forming) (1.5.3.16|1.5.3.17), encoded by NP_013733.1.
- H2O + dioxygen + spermidine(3+) → 3-aminopropanal + hydrogen peroxide + putrescine + H+ in the cytosol. spermidine:oxygen oxidoreductase (3-aminopropanal-forming) (1.5.3.17), encoded by NP_013733.1.
- acetyl-CoA(4-) + L-glutamate → N-acetyl-L-glutamate(2-) + coenzyme A(4-) + H+ in the mitochondrion. acetyl-CoA:L-glutamate N-acetyltransferase (2.3.1.1), encoded by NP_012464.1.
- N-acetyl-L-glutamate(2-) + ATP(4-) → N-acetyl-L-glutamyl 5-phosphate + ADP(3-) in the mitochondrion. ATP:N-acetyl-L-glutamate 5-phosphotransferase (2.7.2.8), no gene assigned.
- N-acetyl-L-glutamyl 5-phosphate + 2 H+ + NADPH(4-) → N-acetyl-L-glutamate 5-semialdehyde + NADP(3-) + phosphate in the mitochondrion. N-acetyl-L-glutamate-5-semialdehyde:NADP+ 5-oxidoreductase (phosphrylating) (1.2.1.38), no gene assigned.
- N-acetyl-L-glutamate 5-semialdehyde + L-glutamate → N(2)-acetyl-L-ornithine zwitterion + 2-oxoglutarate + H+ in the mitochondrion. N2-Acetyl-L-ornithine:2-oxoglutarate aminotransferase (2.6.1.11), encoded by NP_014501.1.
- N(2)-acetyl-L-ornithine zwitterion + L-glutamate → N-acetyl-L-glutamate(2-) + L-ornithinium(1+) in the mitochondrion. N2-Acetyl-L-ornithine:L-glutamate N-acetyltransferase (2.3.1.35), encoded by NP_013778.1.
- L-argininium + H2O → L-ornithinium(1+) + Urea in the cytosol. L-Arginine amidinohydrolase (3.5.3.1), encoded by NP_015214.1.
- carbamoyl phosphate(2-) + L-ornithinium(1+) → L-citrulline zwitterion + H+ + phosphate in the cytosol. Carbamoyl-phosphate:L-ornithine carbamoyltransferase (2.1.3.3), encoded by NP_012447.1.
- 2-oxoglutarate + L-ornithinium(1+) → L-glutamic 5-semialdehyde zwitterion + L-glutamate in the cytosol. L-Ornithine:2-oxo-acid aminotransferase (2.6.1.13), encoded by NP_013542.1.
- L-glutamic 5-semialdehyde zwitterion ⇌ (S)-1-pyrroline-5-carboxylate + H2O + H+ in the cytosol. spontaneous reaction, no gene assigned.
- (S)-1-pyrroline-5-carboxylate + 2 H+ + NADPH(4-) → NADP(3-) + L-proline zwitterion in the cytosol. L-Proline:NADP+ 5-oxidoreductase (1.5.1.2), no gene assigned.
- H+ + L-ornithinium(1+) → CO2 + putrescine in the cytosol. L-ornithine carboxy-lyase (putrescine-forming) (4.1.1.17), encoded by NP_012737.1.
- ATP(4-) + D-glutamate → ADP(3-) + L-gamma-glutamyl phosphate(2-) in the cytosol. glutamate 5-kinase (EC 2.7.2.11), encoded by NP_010586.3 or NP_011898.1.
- L-gamma-glutamyl phosphate(2-) + H+ + NADPH(4-) → L-glutamic 5-semialdehyde zwitterion + NADP(3-) + phosphate in the cytosol. L-glutamate-5-semialdehyde:NADP+ 5-oxidoreductase (phosphorylating) (1.2.1.41), encoded by NP_014968.1.